Organism: Grimontia hollisae
Category: Metabolite Pathway / Metabolic
Propagated by homology from SMP0653491

## Description
The metabolism of 1-Acyl-sn-glycero-3-phosphoethanolamine compounds represents a tightly coordinated sequence of biosynthetic and degradative processes that connect lipid metabolism with central carbon pathways such as glycolysis. The pathway typically begins with the formation of glycerol 3-phosphate, generated through the NADPH-dependent reduction of dihydroxyacetone phosphate (DHAP) by glycerol-3-phosphate dehydrogenase, linking the lipid pathway to glycolytic intermediates. This glycerol 3-phosphate then serves as a foundational scaffold for phospholipid biosynthesis. In the first acylation step, glycerol-3-phosphate acyltransferase transfers an acyl group from a corresponding acyl-CoA (such as lauroyl-, myristoyl-, or palmitoyl-CoA) to the sn-1 position, producing a lysophosphatidic acid (LysoPA) species. A second acyl chain, typically unsaturated, is added at the sn-2 position by 1-acylglycerol-3-phosphate O-acyltransferase, forming a fully acylated phosphatidic acid (PA). This PA is then activated by CDP-diglyceride synthetase using cytidine triphosphate (CTP) to yield CDP-diacylglycerol (CDP-DG), a key intermediate in the biosynthesis of phospholipids. Through the action of phosphatidylserine synthase, L-serine is incorporated to form phosphatidylserine (PS), which is subsequently decarboxylated by phosphatidylserine decarboxylase to produce phosphatidylethanolamine (PE). This PE can then undergo N-acylation of its ethanolamine headgroup, catalyzed by phospholipase A1, which transfers an additional acyl group (often saturated) from an acyl-CoA to form 1-Acyl-sn-glycero-3-phosphoethanolamine (N-acyl-PE). At this point, the N-acyl-PE molecule may function as a membrane-associated signaling or structural lipid. However, it can also be routed back into central metabolism. Glycerophosphoryl diester phosphodiesterase hydrolyzes the compound to yield 1-acyl-sn-glycerol 3-phosphate, ethanolamine, and a proton. The liberated ethanolamine is further catabolized by ethanolamine ammonia-lyase, which converts it into acetaldehyde and ammonia. Acetaldehyde is then oxidized by acetaldehyde dehydrogenase in the presence of NAD⁺ and Coenzyme A to form acetyl-CoA, a core metabolic intermediate that feeds directly into the TCA cycle or glycolysis via the acetyl-CoA.

Pathway: 1-Acyl-sn-glycero-3-phosphoethanolamine (N-C18:0) metabolism (SMP0700037)